370_genome (pavan-kumar-s/community_modelling): L-proline biosynthesis I
Organism: an organism or community that the file does not name
9 reactions and 3 genes.

1. ATP:L-glutamate 5-phosphotransferase (rxn00179_c0), EC 2.7.2.11
   ATP + L-Glutamate <-> ADP + L-Glutamyl 5-phosphate  (cytosol)
   Genes: NODE_2_530954_529824

2. L-glutamate-5-semialdehyde:NADP+ 5-oxidoreductase (phosphorylating) (rxn02373_c0), EC 1.2.1.41
   H+ + NADPH + L-Glutamyl 5-phosphate -> Phosphate + NADP + L-Glutamate5-semialdehyde  (cytosol)
   Genes: NODE_1_303669_304919

3. L-glutamate 5-semialdehyde dehydratase (spontaneous) (rxn02374_c0)
   L-Glutamate5-semialdehyde -> H+ + H2O + 1-Pyrroline-5-carboxylate  (cytosol)

4. L-Proline:NAD+ 5-oxidoreductase (rxn00929_c0), EC 1.5.1.2
   2 H+ + NADH + 1-Pyrroline-5-carboxylate -> NAD + L-Proline  (cytosol)
   Genes: NODE_1_450162_450959

5. proline oxidase (rxn13741_c0), EC 1.5.1.2
   L-Proline + Ubiquinone-8 -> H+ + 1-Pyrroline-5-carboxylate + Ubiquinol-8  (cytosol)
   Genes: NODE_1_450162_450959

6. L-Proline:NADP+ 5-oxidoreductase (rxn00931_c0), EC 1.5.1.2
   2 H+ + NADPH + 1-Pyrroline-5-carboxylate -> NADP + L-Proline  (cytosol)
   Genes: NODE_1_450162_450959

7. trans-4-Hydroxy-L-proline:NAD+ 5-oxidoreductase (rxn02356_c0), EC 1.5.1.2
   NAD + trans-4-Hydroxy-L-proline -> 2 H+ + NADH + 3-Hydroxy-L-1-pyrroline-5-carboxylate  (cytosol)
   Genes: NODE_1_450162_450959

8. trans-4-Hydroxy-L-proline:NADP+ 5-oxidoreductase (rxn02358_c0), EC 1.5.1.2
   NADP + trans-4-Hydroxy-L-proline -> 2 H+ + NADPH + 3-Hydroxy-L-1-pyrroline-5-carboxylate  (cytosol)
   Genes: NODE_1_450162_450959

9. (S)-4-Amino-5-oxopentanoate:NADP+ 5-oxidoreductase (rxn02990_c0), EC 1.2.1.41
   NADPH + L-Glutamyl 1-phosphate -> Phosphate + NADP + L-Glutamate1-semialdehyde  (cytosol)
   Genes: NODE_1_303669_304919